Fructose and mannose metabolism - Psychrobacter sp. KH172YL61
KEGG pathway pky00051
Organism: Psychrobacter sp. KH172YL61 (Prokaryotes > Bacteria > other Gammaproteobacteria > Psychrobacter)
The steps and any description are KEGG's general ones. This genome's genes are matched to them by orthology.
Class: Metabolism > Carbohydrate metabolism

[Reactions]
- D-Mannose 6-phosphate <=> D-Mannose 1-phosphate (R01818, EC 5.4.2.8). Catalysed by phosphomannomutase: manB (PKHYL_01870); phosphomannomutase / phosphoglucomutase: algC (PKHYL_31150).
- D-Fructose 1,6-bisphosphate => D-Fructose 6-phosphate. D-Fructose 1,6-bisphosphate + H2O <=> D-Fructose 6-phosphate + Orthophosphate (R00762, EC 3.1.3.11). Catalysed by fructose-1,6-bisphosphatase I: fbp (PKHYL_31760).
- D-Fructose 1,6-bisphosphate <=> D-Glyceraldehyde 3-phosphate. D-Fructose 1,6-bisphosphate <=> Glycerone phosphate + D-Glyceraldehyde 3-phosphate (R01068, EC 4.1.2.13). Catalysed by fructose-bisphosphate aldolase, class I: PKHYL_01420; fructose-bisphosphate aldolase, class II: fba (PKHYL_12320).
- D-Glyceraldehyde 3-phosphate <=> Glycerone phosphate (R01015, EC 5.3.1.1). Catalysed by triosephosphate isomerase (TIM): tpiA (PKHYL_01120).
- D-Fructose 1-phosphate <=> Glycerone phosphate + D-Glyceraldehyde (R02568, EC 4.1.2.13). Catalysed by fructose-bisphosphate aldolase, class I: PKHYL_01420; fructose-bisphosphate aldolase, class II: fba.
